mRNA surveillance pathway - Methanobacterium sp. ERen5
KEGG pathway meer03015
Organism: Methanobacterium sp. ERen5 (Prokaryotes > Archaea > Methanobacteriota > Methanobacterium)
Derived from the reference map by orthology, which does not show that the pathway is active here.
Class: Genetic Information Processing > Translation

Genes
- prf1 (NKF70_08205): (GenBank) peptide chain release factor aRF-1 [K03265]
- NKF70_09790: mRNA surveillance protein pelota [K06965]
